# Sulfur metabolism - Escherichia coli O18:K1 PMV-1 (ExPEC)
KEGG pathway ecoi00920
Organism: Escherichia coli O18:K1 PMV-1 (ExPEC) (Prokaryotes > Bacteria > Enterobacteria > Escherichia)
Derived from the reference map by orthology, which does not show that the pathway is active here.
Class: Metabolism > Energy metabolism

Sulfur is an essential element for life and the metabolism of organic sulfur compounds plays an important role in the global sulfur cycle. Sulfur occurs in various oxidation states ranging from +6 in sulfate to -2 in sulfide (H2S). Sulfate reduction can occur in both an energy consuming assimilatory pathway and an energy producing dissimilatory pathway. The assimilatory pathway, which is found in a wide range of organisms, produces reduced sulfur compounds for the biosynthesis of S-containing amino acids and does not lead to direct excretion of sulfide. In the dissimilatory pathway, which is restricted to obligatory anaerobic bacterial and archaeal lineages, sulfate (or sulfur) is the terminal electron acceptor of the respiratory chain producing large quantities of inorganic sulfide. Both pathways start from the activation of sulfate by reaction with ATP to form adenylyl sulfate (APS). In the assimilatory pathway APS is converted to 3'-phosphoadenylyl sulfate (PAPS) and then reduced to sulfite, and sulfite is further reduced to sulfide by the assimilatory sulfite reductase. In the dissimilatory pathway APS is directly reduced to sulfite, and sulfite is further reduced to sulfide by the dissimilatory sulfite reductase. The capacity for oxidation of sulfur is quite widespread among bacteria and archaea, comprising phototrophs and chemolithoautotrophs. The SOX (sulfur-oxidation) system is a well-known sulfur oxidation pathway and is found in both photosynthetic and non-photosynthetic sulfur-oxidizing bacteria. Green sulfur bacteria and purple sulfur bacteria carry out anoxygenic photosynthesis with reduced sulfur compounds such as sulfide and elemental sulfur, as well as thiosulfate (in some species with the SOX system), as the electron donor for photoautotrophic growth. In some chemolithoautotrophic sulfur oxidizers (such as Thiobacillus denitrificans), it has been suggested that dissimilatory sulfur reduction enzymes operate in the reverse direction, forming a sulfur oxidation pathway from sulfite to APS and then to sulfate.

[Assimilatory sulfate reduction, sulfate => H2S (module M00176, complete in this genome)]
Step 1: Sulfate <=> Adenylyl sulfate. ATP + Sulfate <=> Diphosphate + Adenylyl sulfate (R00529, EC 2.7.7.4). Catalysed by sulfate adenylyltransferase subunit 1: cysN (ECOPMV1_03011); sulfate adenylyltransferase subunit 2: cysD (ECOPMV1_03012).
Step 2: Adenylyl sulfate => 3'-Phosphoadenylyl sulfate. ATP + Adenylyl sulfate <=> ADP + 3'-Phosphoadenylyl sulfate (R00509, EC 2.7.1.25). Catalysed by adenylylsulfate kinase: cysC (ECOPMV1_03010).
Step 3: 3'-Phosphoadenylyl sulfate => Sulfite. Thioredoxin + 3'-Phosphoadenylyl sulfate <=> Thioredoxin disulfide + Sulfite + Adenosine 3',5'-bisphosphate (R02021, EC 1.8.4.8). Catalysed by phosphoadenosine phosphosulfate reductase: cysH (ECOPMV1_03015).
Step 4: Sulfite <=> Hydrogen sulfide. Hydrogen sulfide + 3 NADP+ + 3 H2O <=> Sulfite + 3 NADPH + 3 H+ (R00858, EC 1.8.1.2). Catalysed by sulfite reductase (NADPH) flavoprotein alpha-component: cysJ (ECOPMV1_03017); sulfite reductase (NADPH) hemoprotein beta-component: cysI (ECOPMV1_03016).

[Cysteine biosynthesis, serine => cysteine (module M00021, complete in this genome)]
Step 1: L-Serine => O-Acetyl-L-serine. L-Serine + Acetyl-CoA <=> O-Acetyl-L-serine + CoA (R00586, EC 2.3.1.30). Catalysed by serine O-acetyltransferase: cysE_2 (ECOPMV1_03943).
Step 2: O-Acetyl-L-serine + Hydrogen sulfide => L-Cysteine. O-Acetyl-L-serine + Hydrogen sulfide <=> L-Cysteine + Acetate (R00897, EC 2.5.1.47). Catalysed by cysteine synthase: cysK (ECOPMV1_02617).

[Further reactions]
3'-Phosphoadenylyl sulfate => Adenylyl sulfate. 3'-Phosphoadenylyl sulfate + H2O <=> Adenylyl sulfate + Orthophosphate (R00508, EC 3.1.3.7). Catalysed by 3'(2'), 5'-bisphosphate nucleotidase: cysQ (ECOPMV1_04686).
O-Succinyl-L-homoserine + Hydrogen sulfide => Succinate + L-Homocysteine. O-Succinyl-L-homoserine + Hydrogen sulfide <=> L-Homocysteine + Succinate (R01288, EC 2.5.1.48). Catalysed by cystathionine gamma-synthase: metB (ECOPMV1_04338).
Dimethyl sulfoxide => Dimethyl sulfide. Dimethyl sulfide + Menaquinone + H2O <=> Dimethyl sulfoxide + Menaquinol (R09501, EC 1.8.5.3). Catalysed by anaerobic dimethyl sulfoxide reductase subunit A: dmsA_1 (ECOPMV1_00934); anaerobic dimethyl sulfoxide reductase subunit B: dmsB_1 (ECOPMV1_00935); anaerobic dimethyl sulfoxide reductase subunit C: dmsC_1 (ECOPMV1_00936).
Thiosulfate => Sulfite. Thiosulfate + Cyanide ion <=> Sulfite + Thiocyanate (R01931, EC 2.8.1.1). Catalysed by thiosulfate/3-mercaptopyruvate sulfurtransferase: sseA (ECOPMV1_02706); thiosulfate sulfurtransferase: glpE (ECOPMV1_03731); thiosulfate sulfurtransferase: pspE (ECOPMV1_01504).
Thiosulfate <=> Hydrogen sulfide + Sulfite. Thiosulfate + Menaquinol <=> Sulfite + Hydrogen sulfide + Menaquinone (R10149, EC 1.8.5.5). Catalysed by thiosulfate reductase cytochrome b subunit: ECOPMV1_01765.
L-Homoserine => O-Succinyl-L-homoserine. Succinyl-CoA + L-Homoserine <=> CoA + O-Succinyl-L-homoserine (R01777, EC 2.3.1.46). Catalysed by homoserine O-succinyltransferase/O-acetyltransferase: metA (ECOPMV1_04385).
Taurine => Sulfite. Taurine + 2-Oxoglutarate + Oxygen <=> Sulfite + Aminoacetaldehyde + Succinate + CO2 (R05320, EC 1.14.11.17). Catalysed by taurine dioxygenase: tauD (ECOPMV1_00359).
Alkanesulfonate => Sulfite. Alkanesulfonate + Reduced FMN + Oxygen <=> Aldehyde + FMN + Sulfite + H2O (R07210, EC 1.14.14.5). Catalysed by FMN reductase: ssuE (ECOPMV1_00974); alkanesulfonate monooxygenase: ssuD (ECOPMV1_00972).
Methanesulfonic acid => Sulfite. Methanesulfonic acid + Reduced FMN + Oxygen <=> FMN + Sulfite + H2O + Formaldehyde (R10206, EC 1.14.14.34, 1.14.14.5). Catalysed by FMN reductase: ssuE; alkanesulfonate monooxygenase: ssuD.

[Other genes on the map]
cysP (ECOPMV1_02627): Thiosulfate-binding protein precursor [K02048]
sbp (ECOPMV1_04316): Sulfate starvation-induced protein 2 [K23163]
cysW_3 (ECOPMV1_02626): Sulfate transport system permease protein CysW [K02046]
cysW_2 (ECOPMV1_02625): Sulfate transport system permease protein CysW [K02047]
cysA_2 (ECOPMV1_02624): Sulfate/thiosulfate import ATP-binding protein CysA [K02045; EC 7.3.2.3]
tauA (ECOPMV1_00356): Sulfate starvation-induced protein 1 [K15551]
ssuC_1 (ECOPMV1_00358): Putative aliphatic sulfonates transport permease protein ssuC [K15552]
cmpD (ECOPMV1_00357): Bicarbonate transport ATP-binding protein CmpD [K10831; EC 7.6.2.7]
ssuA (ECOPMV1_00973): Putative aliphatic sulfonates-binding protein precursor [K15553]
ssuC_2 (ECOPMV1_00971): Putative aliphatic sulfonates transport permease protein ssuC [K15554]
ssuB (ECOPMV1_00970): Aliphatic sulfonates import ATP-binding protein SsuB [K15555; EC 7.6.2.14]

[Compounds on the reference map, across all species]
Acetate; Succinate; 3'-Phosphoadenylyl sulfate; Adenosine 3',5'-bisphosphate; Sulfate; L-Serine; L-Methionine; Acetaldehyde; Sulfur; Sulfite; L-Cysteine; L-Homocysteine; Propanoate; Adenylyl sulfate; Taurine; L-Homoserine; Hydrogen sulfide; Thiosulfate; Methanethiol; Acrylic acid; Dimethyl sulfide; Propenoyl-CoA; O-Acetyl-L-serine; 3-Hydroxypropanoate; O-Succinyl-L-homoserine; 4-Methylthio-2-oxobutanoic acid; Trithionate; Tetrathionate; S-Methyl-L-methionine; 2-(Methylthio)ethanesulfonate; S,S-Dimethyl-beta-propiothetin; 3-(Methylthio)propanoate; Dimethyl sulfone; Dimethyl sulfoxide; Methanesulfonic acid; Alkanesulfonate; S-Sulfanylglutathione; Polysulfide; 3-(Methylthio)propanoyl-CoA; 3-(Methylthio)acryloyl-CoA; (2R)-2-Hydroxy-4-(methylsulfanyl)butanoate; (2R)-4-(Dimethylsulfaniumyl)-2-hydroxybutanoate; Protein-trisulfide; 3-Aminopropyl(dimethyl)sulfanium; 3-Dimethylsulfoniopropionaldehyde

[Modules complete in this genome]
Cysteine biosynthesis, serine => cysteine (M00021)
Assimilatory sulfate reduction, sulfate => H2S (M00176)

[Related pathways]
Glycine, serine and threonine metabolism; Cysteine and methionine metabolism; Propanoate metabolism; Methane metabolism; Other carbon fixation pathways
